Gut microbiome atlas model msp_0074: Glyoxylate and dicarboxylate metabolism
Organism: Roseburia sp. CAG:100 / Lachnospiraceae bacterium CIM:MAG 54 (metagenomic species pangenome msp_0074)
11 reactions.
The model file names no subsystems; reactions are grouped by the subsystem or pathway that their identifiers have in BiGG, VMH, KEGG or MetaCyc, so a group may be only a fragment of its pathway.

1. (R,R)-Tartrate hydro-lyase (rxn00245), EC 4.2.1.32, 4.2.1.81
   Tartrate => H2O + Oxaloacetate  (cytosol)

2. 4-Hydroxy-2-oxoglutarate glyoxylate-lyase (rxn00328), EC 4.1.3.16, 4.1.1.3, 4.1.2.14
   4-Hydroxy-2-oxoglutarate => Pyruvate + Glyoxalate  (cytosol)

3. Glycolate:NADP+ oxidoreductase (rxn00324), EC 1.1.1.79, 1.1.1.26
   NADPH + Glyoxalate + H+ => NADP + Glycolate  (cytosol)

4. (S)-2-Hydroxy-acid:oxygen 2-oxidoreductase (rxn00333), EC 1.1.3.15
   O2 + Glycolate => H2O2 + Glyoxalate  (cytosol)

5. Glycolate:NAD+ oxidoreductase (rxn00512), EC 1.1.1.26, 1.1.1.29
   NADH + Glyoxalate + H+ => NAD + Glycolate  (cytosol)

6. Formate:NAD+ oxidoreductase (rxn00371), EC 1.2.1.2
   NAD + Formate => NADH + CO2  (cytosol)

7. glycine synthase (rxn00908), EC 2.1.2.10
   NAD + Glycine + Tetrahydrofolate <=> NADH + CO2 + NH3 + 5-10-Methylenetetrahydrofolate  (cytosol)

8. 2-Phosphoglycolate phosphohydrolase (rxn00980), EC 3.1.3.18
   H2O + 2-Phosphoglycolate => Phosphate + H+ + Glycolate  (cytosol)

9. Glycol:NAD+ oxidoreductase (rxn01305), EC 1.1.1.77
   NAD + 1,2-Ethanediol <=> NADH + H+ + Glycolaldehyde  (cytosol)

10. glycolaldehyde:NAD+ oxidoreductase (rxn00979), EC 1.2.1.21
   H2O + NAD + Glycolaldehyde => NADH + 2 H+ + Glycolate  (cytosol)

11. L-Glutamate:ferredoxin oxidoreductase (transaminating) (rxn12822), EC 1.4.7.1
   2-Oxoglutarate + L-Glutamine + 2 H+ + 2 Reducedferredoxin => 2 L-Glutamate + 2 Oxidizedferredoxin  (cytosol)